Reactions with no subsystem in an organism or community that the file does not name
Subsystem of P3_G12 (Mvgnu/glyclact), a genome-scale metabolic model of an organism or community that the file does not name. It holds 332 reactions and 18 genes.

1. Acyl-CoA dehydrogenase (dodecanoyl-CoA)
   Dodecanoyl-CoA (n-C12:0CoA) + NAD+ → Trans-Dodec-2-enoyl-CoA + H+ + NADH  (cytosol)

2. Phosphoadenylyl selenate reductase  thioredoxin
   3'-Phosphoadenylylselenate + Reduced thioredoxin → 2 H+ + Adenosine 3',5'-bisphosphate + Selenite + Oxidized thioredoxin  (cytosol)
   Genes: LHLLFIHP_00965 or LHLLFIHP_03407 or LHLLFIHP_03444

3. AMP deaminase
   AMP + H2O → IMP + Ammonia  (cytosol)
   Genes: LHLLFIHP_02628

4. L-asparaginase
   L-Asparagine + H2O → L-Aspartate + H+ + Ammonia  (cytosol)
   Genes: LHLLFIHP_02338

5. L-aspartate oxidase (deaminating; oxaloacetate)
   L-Aspartate + H2O + O2 → Hydrogen peroxide + H+ + Ammonia + Oxaloacetate  (cytosol)
   Genes: LHLLFIHP_00766

6. Biomass reaction
   0.000223 10-Formyltetrahydrofolate + 0.513689 L-Alanine + 0.000223 S-Adenosyl-L-methionine + 0.295792 L-Arginine + 0.241055 L-Asparagine + 0.241055 L-Aspartate + 54.1248 ATP + 0.005205 Calcium + 0.005205 Chloride + 0.000576 CoA + 0.0001 Co2+ + 0.133508 CTP + 0.000709 Copper + 0.09158 L-Cysteine + 0.026166 DATP + 0.027017 DCTP + 0.027017 DGTP + 0.026166 DTTP + 0.000223 FAD + 0.006715 Fe2+ + 0.007808 Iron (Fe3+) + 0.26316 L-Glutamine + 0.26316 L-Glutamate + 0.612638 Glycine + 0.215096 GTP + 48.6015 H2O + 0.094738 L-Histidine + 0.290529 L-Isoleucine + 0.195193 Potassium + 0.450531 L-Leucine + 0.343161 L-Lysine + 0.153686 L-Methionine + 0.008675 Magnesium + 0.000223 5,10-Methylenetetrahydrofolate + 0.000691 Manganese + 0.0001 Menaquinol 8 + 0.001831 NAD+ + 0.000447 NADP+ + 0.185265 L-Phenylalanine + 0.221055 L-Proline + 0.000223 Pyridoxal 5'-phosphate + 0.000223 Riboflavin C17H20N4O6 + 0.215792 L-Serine + 0.004338 Sulfate + 0.000223 5,6,7,8-Tetrahydrofolate + 0.000223 Thiamine diphosphate + 0.253687 L-Threonine + 0.056843 L-Tryptophan + 0.137896 L-Tyrosine + 0.1 Undecaprenyl-diphospho-N-acetylmuramoyl-(N-acetylglucosamine)-L-ala-D-glu-meso-2,6-diaminopimeloyl-D-ala-D-ala + 0.144104 UTP + 0.423162 L-Valine + 0.000341 Zinc → 53.95 ADP + 53.95 H+ + 53.9457 Phosphate + 0.773903 Diphosphate  (cytosol)

7. Catalase  periplasm
   2 Hydrogen peroxide → 2 H2O + O2  (periplasm)
   Genes: LHLLFIHP_02313

8. Fumarate reductase NADH
   Fumarate + H+ + NADH → NAD+ + Succinate  (cytosol)
   Genes: LHLLFIHP_00124

9. Glycine oxidase
   Glycine + H2O + O2 → Glyoxylate + Hydrogen peroxide + H+ + Ammonia  (cytosol)
   Genes: LHLLFIHP_02689

10. Glutaredoxin reductase, EC 1.8.4.2
   Glutaredoxin (oxidized) + 2 Reduced glutathione → Glutaredoxin (reduced) + Oxidized glutathione  (cytosol)

11. Carboxylic acid dissociation
   H+ + Bicarbonate ⇌ Carbonic acid  (cytosol)
   Genes: none (spontaneous)

12. NADH peroxidase, EC 1.11.1.1
   Hydrogen peroxide + H+ + NADH → 2 H2O + NAD+  (cytosol)
   Genes: LHLLFIHP_00405

13. Ornithine cyclodeaminase
   L Ornithine → H+ + Ammonia + L-Proline  (cytosol)
   Genes: LHLLFIHP_03487

14. PDC
   2-(alpha-Hydroxyethyl)thiamine diphosphate ⇌ Acetaldehyde + Thiamine diphosphate  (cytosol)

15. Pyruvate acetaldehydetransferase (decarboxylating)
   2 H+ + Pyruvate + Thiamine diphosphate → 2-(alpha-Hydroxyethyl)thiamine diphosphate + CO2  (cytosol)
   Genes: LHLLFIHP_02256

16. 2-aceto-2-hydroxybutanoate synthase
   2-(alpha-Hydroxyethyl)thiamine diphosphate + 2-Oxobutanoate → (S)-2-Aceto-2-hydroxybutanoate + H+ + Thiamine diphosphate  (cytosol)
   Genes: LHLLFIHP_02256

17. Acetolactate synthase
   2-(alpha-Hydroxyethyl)thiamine diphosphate + Pyruvate → (S)-2-Acetolactate + H+ + Thiamine diphosphate  (cytosol)
   Genes: LHLLFIHP_02256

18. L-phenylalanine oxidoreductase (decarboxylating)
   O2 + L-Phenylalanine → CO2 + H2O + 2 Phenylacetamide  (cytosol)

19. Amidase
   H2O + 2 Phenylacetamide → H+ + Ammonia + Phenylacetic acid  (cytosol)
   Genes: LHLLFIHP_03137

20. Thymidine kinase GTPThymidine
   GTP + Thymidine → DTMP + GDP + H+  (cytosol)
   Genes: LHLLFIHP_02743

21. Urease
   H2O + Urea → CO2 + 2 Ammonia  (cytosol)
   Genes: LHLLFIHP_03021 and LHLLFIHP_03024 and LHLLFIHP_03026 and LHLLFIHP_03027

22. Aromatic amino acid aminotransferase tryptophan
   4-Methyl-2-oxopentanoate + L-Tryptophan ⇌ Indolepyruvate + L-Leucine  (cytosol)

23. 2 5 diketo D gluconate exchange
   2,5-diketo-D-gluconate ⇌  (extracellular space)

24. Meso-2,6-Diaminoheptanedioate exchange
   Meso-2,6-Diaminoheptanedioate ⇌  (extracellular space)

25. EX_2ameph_e
   2-Aminoethylphosphonate ⇌  (extracellular space)

26. 2-Dehydro-3-deoxy-D-gluconate exchange
   2-Dehydro-3-deoxy-D-gluconate ⇌  (extracellular space)

27. EX 2dhglcn LPAREN e RPAREN
   2-Dehydro-D-gluconate ⇌  (extracellular space)

28. N  2 methyl 3 5 dinitrophenyl  4 methyl 3 5 dinitroaniline exchange
   N 2 methyl 3 5 dinitrophenyl 4 methyl 3 5 dinitroaniline ⇌  (extracellular space)

29. EX 34dhbz LPAREN e RPAREN
   3,4-Dihydroxybenzoate ⇌  (extracellular space)

30. 3,4-Dihydroxyphenylacetaldehyde exchange
   3,4-Dihydroxyphenylacetaldehyde ⇌  (extracellular space)

31. N N bis 3 5 dinitrotolyl  amine exchange
   N N bis 3 5 dinitrotolyl amine ⇌  (extracellular space)

32. 3'-AMP exchange
   3 AMP ⇌  (extracellular space)

33. 3'-cmp exchange
   3 CMP ⇌  (extracellular space)

34. 3'-GMP exchange
   Guanosine 3 phosphate ⇌  (extracellular space)

35. 3 Hydroxy 4 acetylthiobutanoic acid exchange
   3 Hydroxy 4 acetylthiobutanoic acid ⇌  (extracellular space)

36. 3-hydroxycinnamic acid exchange
   3-hydroxycinnamic acid ⇌  (extracellular space)

37. 3-(3-hydroxy-phenyl)propionate exchange
   3-(3-hydroxy-phenyl)propionate ⇌  (extracellular space)

38. EX 3oxoadp LPAREN e RPAREN
   3-Oxoadipate ⇌  (extracellular space)

39. 3'-UMP exchange
   3 UMP ⇌  (extracellular space)

40. 4-Aminobutanoate exchange
   4-Aminobutanoate ⇌  (extracellular space)

41. 4-aminobenzoyl-glutamate exchange
   4-aminobenzoyl-glutamate ⇌  (extracellular space)

42. 4-Amino-5-hydroxymethyl-2-methylpyrimidin e exchange
   4-Amino-5-hydroxymethyl-2-methylpyrimidine ⇌  (extracellular space)

43. EX 4hbz LPAREN e RPAREN
   4-Hydroxybenzoate ⇌  (extracellular space)

44. 4 hydroxy phenylacetic acid exhcnage
   4 Hydroxyphenylacetic acid C8H8O3 ⇌  (extracellular space)

45. 4-Hydroxyphenylacetaldehyde exchange
   4-Hydroxyphenylacetaldehyde ⇌  (extracellular space)

46. 4 hydroxyphenylacetate exchange
   4-Hydroxyphenylacetate ⇌  (extracellular space)

47. Cis 4 Hydroxy D proline exchange
   Cis 4 Hydroxy D proline ⇌  (extracellular space)

48. Exchange reaction for hydroxy proline
   Trans 4 Hydroxy L proline ⇌  (extracellular space)

49. 4 Hydroxypentanoate exchange
   4 Hydroxypentanoate ⇌  (extracellular space)

50. 4 Oxopentanoate exchange
   4 Oxopentanoate ⇌  (extracellular space)

51. 5 Aminopentanoate exchange
   5-Aminopentanoate ⇌  (extracellular space)

52. 5-Dehydro-D-gluconate exchange
   5-Dehydro-D-gluconate ⇌  (extracellular space)

53. EX_5mdru1p_e
   5-Methylthio-5-deoxy-D-ribulose 1-phosphate ⇌  (extracellular space)

54. 6 acetylthiohexanoic acid exchange
   6 acetylthiohexanoic acid ⇌  (extracellular space)

55. L-alanine-L-glutamate exchange
   L-alanine-L-glutamate ⇌  (extracellular space)

56. R  3 hydroxy cis myristol 7 en exchange
   3 hydroxy cis myristol 7 en ⇌  (extracellular space)

57. R  3 hydroxydecanoic acid exchange
   3 hydroxydecanoic acid ⇌  (extracellular space)

58. R  3 Hydroxydodecanoic 6 en acid exchange
   3 Hydroxydodecanoic 6 en acid ⇌  (extracellular space)

59. R  3 Hydroxyhexadecanoic acid exchange
   3 Hydroxyhexadecanoic acid ⇌  (extracellular space)

60. R  3 hydroxyheptanoic acid exchange
   3 hydroxyheptanoic acid ⇌  (extracellular space)

61. R  3 hydroxyhexanoic acid exchange
   3 hydroxyhexanoic acid ⇌  (extracellular space)

62. R  3 Hydroxy 7 phenylheptanoic acid exchange
   3 Hydroxy 7 phenylheptanoic acid ⇌  (extracellular space)

63. R  3 Hydroxy 6 phenylhexanoic acid exchange
   3 Hydroxy 6 phenylhexanoic acid ⇌  (extracellular space)

64. R  3 Hydroxy 8 phenyloctanoic acid exchange
   3 Hydroxy 8 phenyloctanoic acid ⇌  (extracellular space)

65. R  3 Hydroxy 5 phenylpentanoic acic exchange
   3 Hydroxy 5 phenylpentanoic acic ⇌  (extracellular space)

66. R  3 Hydroxypentanoic acid exchange
   3 Hydroxypentanoic acid ⇌  (extracellular space)

67. R  3 Hydroxytetradecanoic acid exchange
   3 Hydroxytetradecanoic acid ⇌  (extracellular space)

68. EX_abg4_e
   4-aminobenzoate-glutamate ⇌  (extracellular space)

69. Acetate exchange
   Acetate ⇌  (extracellular space)

70. Acetoacetate exchange
   Acetoacetate ⇌  (extracellular space)

71. N-Acetyl-D-glucosamine exchange
   N-Acetyl-D-glucosamine ⇌  (extracellular space)

72. N-Acetyl-D-mannosamine exchange
   N-Acetyl-D-mannosamine ⇌  (extracellular space)

73. N-Acetylneuraminate exchange
   N-Acetylneuraminate ⇌  (extracellular space)

74. Cisaconitate exchange
   Cis-Aconitate ⇌  (extracellular space)

75. O-Acetyl-L-serine exchange
   O-Acetyl-L-serine ⇌  (extracellular space)

76. EX actn R LPAREN e RPAREN
   R Acetoin ⇌  (extracellular space)

77. EX acysbmn LPAREN e RPAREN
   Acetyl-cystine-bimane ⇌  (extracellular space)

78. EX ad LPAREN e RPAREN
   Acetamide ⇌  (extracellular space)

79. Adenine exchange
   Adenine ⇌  (extracellular space)

80. Adenosine exchange
   Adenosine ⇌  (extracellular space)

81. 2-Oxoglutarate exchange
   2-Oxoglutarate ⇌  (extracellular space)

82. Beta-Alanine exchange
   Beta-Alanine ⇌  (extracellular space)

83. Ala L asp L exchange
   Ala L asp L ⇌  (extracellular space)

84. Ala L glu L exchange
   Ala L glu L ⇌  (extracellular space)

85. EX_ala_L_thr__L_e
   Ala-L-Thr-L ⇌  (extracellular space)

86. D-Alanine exchange
   D-Alanine ⇌  (extracellular space)

87. L-Alanine exchange
   L-Alanine ⇌  (extracellular space)

88. Ala-gln exchange
   Ala-Gln ⇌  (extracellular space)

89. Ala-His exchange
   Ala-His ⇌  (extracellular space)

90. Ala-leu exchange
   Ala-Leu ⇌  (extracellular space)

91. D-Alanyl-D-alanine exchange
   D-Alanyl-D-alanine ⇌  (extracellular space)

92. L-alanylglycine exchange
   L-alanylglycine ⇌  (extracellular space)

93. L alaninylhistidine exchange
   L alaninylhistidine ⇌  (extracellular space)

94. L alaninylleucine exchange
   L alaninylleucine ⇌  (extracellular space)

95. L alaninylthreonine exchange
   L alaninylthreonine ⇌  (extracellular space)

96. L alaninyltryptophan exchange
   L alaninyltryptophan ⇌  (extracellular space)

97. Allantoin exchange
   Allantoin ⇌  (extracellular space)

98. N-Acetyl-D-glucosamine(anhydrous)N-Acetylmuramic acid exchange
   N-Acetyl-D-glucosamine(anhydrous)N-Acetylmuramic acid ⇌  (extracellular space)

99. L-Arabinose exchange
   L-Arabinose ⇌  (extracellular space)

100. L-Arginine exchange
   L-Arginine ⇌  (extracellular space)

101. L-Asparagine exchange
   L-Asparagine ⇌  (extracellular space)

102. Arsenite exchange
   Arsenite ⇌  (extracellular space)

103. Arsenate exchange
   Arsenate ⇌  (extracellular space)

104. L-Aspartate exchange
   L-Aspartate ⇌  (extracellular space)

105. Exchange of Biliverdin
   Biliverdin cytosol ⇌  (extracellular space)

106. EX bmn LPAREN e RPAREN
   Bimane ⇌  (extracellular space)

107. R R  2 3 Butanediol exchange
   R R 2 3 Butanediol ⇌  (extracellular space)

108. Biotin exchange
   Biotin ⇌  (extracellular space)

109. Butyrate (n-C4:0) exchange
   Butyrate (n-C4:0) ⇌  (extracellular space)

110. Butanesulfonate exchange
   Butanesulfonate ⇌  (extracellular space)

111. Benzoate exchange
   Benzoate ⇌  (extracellular space)

112. Benzaldehyde exchange
   Benzaldehyde ⇌  (extracellular space)

113. Benzyl alcohol exchange
   Benzyl alcohol ⇌  (extracellular space)

114. Calcium exchange, EC 3.6.3.8
   Calcium ⇌  (extracellular space)

115. Exchange reaction for carnosine
   L-Carnosine ⇌  (extracellular space)

116. Cellobiose exchange
   Cellobiose ⇌  (extracellular space)

117. Cys-Gly exchange
   Cys Gly ⇌  (extracellular space)

118. EX ch4s LPAREN e RPAREN
   Methanethiol ⇌  (extracellular space)

119. Choline exchange
   Choline ⇌  (extracellular space)

120. EX chols LPAREN e RPAREN
   Choline sulfate ⇌  (extracellular space)

121. Chorismate exchange
   Chorismate ⇌  (extracellular space)

122. Cholesterol exchange
   Chsterol c ⇌  (extracellular space)

123. Citrate exchange
   Citrate ⇌  (extracellular space)

124. Chloride exchange
   Chloride ⇌  (extracellular space)

125. CO2 exchange
   CO2 ⇌  (extracellular space)

126. EX co LPAREN e RPAREN
   Carbon monoxide ⇌  (extracellular space)

127. Co2+ exchange
   Co2+ ⇌  (extracellular space)

128. Creatine exchange
   Creatine cytosol ⇌  (extracellular space)

129. L-Carnitine exchange
   L-Carnitine ⇌  (extracellular space)

130. Exchange of Creatinine
   Creatinine ⇌  (extracellular space)

131. Cytosine exchange
   Cytosine ⇌  (extracellular space)

132. Crotonobetaine exchange
   Crotonobetaine ⇌  (extracellular space)

133. Cu2+ exchange
   Copper ⇌  (extracellular space)

134. Hydrogen cyanide exchange
   Hydrogen cyanide ⇌  (extracellular space)

135. L-Cysteine exchange
   L-Cysteine ⇌  (extracellular space)

136. Cytidine exchange
   Cytidine ⇌  (extracellular space)

137. Decanoate (n-C10:0) exchange
   Decanoate (n-C10:0) ⇌  (extracellular space)

138. Dimethyl sulfone exchange
   Dimethyl sulfone ⇌  (extracellular space)

139. Dopamine exchange
   Dopamine ⇌  (extracellular space)

140. Deoxy D Ribose exchange
   Deoxyribose ⇌  (extracellular space)

141. 1-deoxy-D-xylulose Exchange
   1-deoxy-D-xylulose ⇌  (extracellular space)

142. L Ectoine exchange
   L Ectoine ⇌  (extracellular space)

143. Enterochelin exchange
   Enterochelin ⇌  (extracellular space)

144. Exchange of Flavin adenine dinucleotide oxidized
   FAD ⇌  (extracellular space)

145. Fe2+ exchange
   Fe2+ ⇌  (extracellular space)

146. Fe3+ exchange
   Iron (Fe3+) ⇌  (extracellular space)

147. Fe(III)dicitrate exchange
   Fe(III)dicitrate ⇌  (extracellular space)

148. Ferrypyoverdine  P putida KT2440 specific  exchange
   Ferrypyoverdine P putida KT2440 specific ⇌  (extracellular space)

149. Fe-enterobactin exchange
   Fe-enterobactin ⇌  (extracellular space)

150. FMN exchange
   FMN C17H19N4O9P ⇌  (extracellular space)

151. EX fol LPAREN e RPAREN
   Folate ⇌  (extracellular space)

152. Formate exchange
   Formate ⇌  (extracellular space)

153. D-Fructose exchange
   D-Fructose ⇌  (extracellular space)

154. Fumarate exchange
   Fumarate ⇌  (extracellular space)

155. Sn-Glycero-3-phosphocholine exchange
   Sn-Glycero-3-phosphocholine ⇌  (extracellular space)

156. Sn-Glycero-3-phosphoethanolamine exchange
   Sn-Glycero-3-phosphoethanolamine ⇌  (extracellular space)

157. Glycerophosphoglycerol exchange
   Glycerophosphoglycerol ⇌  (extracellular space)

158. Glycerophosphoserine exchange
   Glycerophosphoserine ⇌  (extracellular space)

159. Beta D-Galactose exchange
   Beta D-Galactose ⇌  (extracellular space)

160. D-Galactose exchange
   D-Galactose ⇌  (extracellular space)

161. D-Galactonate exchange
   D-Galactonate ⇌  (extracellular space)

162. L-Galactonate exchange
   L-Galactonate ⇌  (extracellular space)

163. Galactitol exchange
   Galactitol ⇌  (extracellular space)

164. D-Galacturonate exchange
   D-Galacturonate ⇌  (extracellular space)

165. D-Glucose exchange
   D-Glucose ⇌  (extracellular space)

166. EX_glc__aD_e
   Alpha D-glucose ⇌  (extracellular space)

167. D Gluconate exchange
   D Gluconate ⇌  (extracellular space)

168. D-Gluconate exchange
   D-Gluconate ⇌  (extracellular space)

169. D-Glucuronate exchange
   D-Glucuronate ⇌  (extracellular space)

170. L-Glutamine exchange
   L-Glutamine ⇌  (extracellular space)

171. L-Glutamate exchange
   L-Glutamate ⇌  (extracellular space)

172. Glutarate exchange
   Glutarate ⇌  (extracellular space)

173. Gly asn L exchange
   Gly asn L ⇌  (extracellular space)

174. Gly asp L exchange
   Gly asp L ⇌  (extracellular space)

175. Gly-cys exchange
   Gly-Cys ⇌  (extracellular space)

176. Glycine exchange
   Glycine ⇌  (extracellular space)

177. EX_gly_gln_e
   Gly-Gln ⇌  (extracellular space)

178. Gly glu L exchange
   Gly glu L ⇌  (extracellular space)

179. EX_gly_leu_e
   Gly-Leu ⇌  (extracellular space)

180. Gly-met exchange
   Gly-Met ⇌  (extracellular space)

181. Gly-Phe exchange
   Gly-Phe ⇌  (extracellular space)

182. Gly pro L exchange
   Gly pro L C7H12N2O3 ⇌  (extracellular space)

183. Gly-tyr exchange
   Gly-Tyr ⇌  (extracellular space)

184. D-Glyceraldehyde exchange
   D-Glyceraldehyde ⇌  (extracellular space)

185. Glycine betaine exchange
   Glycine betaine ⇌  (extracellular space)

186. Glycerol 3-phosphate exchange
   Glycerol 3-phosphate ⇌  (extracellular space)

187. Glycerol exchange
   Glycerol ⇌  (extracellular space)

188. Glycolate exchange
   Glycolate ⇌  (extracellular space)

189. L glycinylglutamine exchange
   L glycinylglutamine ⇌  (extracellular space)

190. L glycinylglutamate exchange
   L glycinylglutamate ⇌  (extracellular space)

191. Exchange reaction for glycylglycine
   Glycylglycine ⇌  (extracellular space)

192. EX_glyglygln_e
   Glycine-glycine-glutamine tripeptide ⇌  (extracellular space)

193. L Glycinylmethionine exchange
   L Glycinylmethionine ⇌  (extracellular space)

194. Exchange reaction for glycylphenylalaine
   Glycylphenylalanine ⇌  (extracellular space)

195. L glycinylserine exchange
   L glycinylserine ⇌  (extracellular space)

196. GMP exchange
   GMP ⇌  (extracellular space)

197. Reduced glutathione exchange
   Reduced glutathione ⇌  (extracellular space)

198. Guanine exchange
   Guanine ⇌  (extracellular space)

199. H2O exchange
   H2O ⇌  (extracellular space)

200. Hydrogen sulfide exchange
   Hydrogen sulfide ⇌  (extracellular space)

201. H+ exchange
   H+ ⇌  (extracellular space)

202. EX hco3 LPAREN e RPAREN
   Bicarbonate ⇌  (extracellular space)

203. Hexanesulfonate exchange
   Hexanesulfonate ⇌  (extracellular space)

204. EX_hia_e
   3-[(3aS,4S,5R,7aS)-5-hydroxy-7a-methyl-1-oxo-octahydro-1H-indene-4-carboxylate ⇌  (extracellular space)

205. L-Histidine exchange
   L-Histidine ⇌  (extracellular space)

206. L histidinylglycine exchange
   L histidinylglycine ⇌  (extracellular space)

207. L histidinylhistidine exchange
   L histidinylhistidine ⇌  (extracellular space)

208. L-Homoserine exchange
   L-Homoserine ⇌  (extracellular space)

209. Heptanoate exchange
   Heptanoate ⇌  (extracellular space)

210. Hexanoate (n-C6:0) exchange
   Hexanoate (n-C6:0) ⇌  (extracellular space)

211. Hypoxanthine exchange
   Hypoxanthine ⇌  (extracellular space)

212. EX_ibtol_e
   Isobutanol ⇌  (extracellular space)

213. Isocitrate exchange
   Isocitrate ⇌  (extracellular space)

214. L-Idonate exchange
   L-Idonate ⇌  (extracellular space)

215. L-Isoleucine exchange
   L-Isoleucine ⇌  (extracellular space)

216. EX ind3ac LPAREN e RPAREN
   Indole 3 acetate ⇌  (extracellular space)

217. Indole exchange
   Indole ⇌  (extracellular space)

218. Myo-Inositol exchange
   Myo-Inositol ⇌  (extracellular space)

219. Isethionic acid exchange
   Isethionic acid ⇌  (extracellular space)

220. EX_isobuta_e
   Isobutyric acid ⇌  (extracellular space)

221. EX_istfrnA_e
   Iron bound extracellular staphyloferrin A ⇌  (extracellular space)

222. EX_istfrnB_e
   Iron bound extracellular staphyloferrin B ⇌  (extracellular space)

223. K+ exchange
   Potassium ⇌  (extracellular space)

224. D-lactate exchange
   D-Lactate ⇌  (extracellular space)

225. L-Lactate exchange
   L-Lactate ⇌  (extracellular space)

226. Lactose exchange
   Lactose ⇌  (extracellular space)

227. L-Leucine exchange
   L-Leucine ⇌  (extracellular space)

228. Exchange reaction for leucylleucine
   Leucylleucine ⇌  (extracellular space)

229. Lipoate exchange
   Lipoate ⇌  (extracellular space)

230. Linoleic acid (all cis C18:2) exchange
   Linoleic acid (all cis C18:2) n-6 ⇌  (extracellular space)

231. D Lysine exchange
   D-Lysine ⇌  (extracellular space)

232. L-Lysine exchange
   L-Lysine ⇌  (extracellular space)

233. EX_lysglugly_e
   Lysine-glutamine-glycine tripeptide ⇌  (extracellular space)

234. EX m xyl LPAREN e RPAREN
   M-Xylene ⇌  (extracellular space)

235. D-Malate exchange
   D-Malate ⇌  (extracellular space)

236. L-Malate exchange
   L-Malate ⇌  (extracellular space)

237. Maltose exchange
   Maltose ⇌  (extracellular space)

238. EX malthp LPAREN e RPAREN
   Maltoheptaose ⇌  (extracellular space)

239. D-Mannose exchange
   D-Mannose ⇌  (extracellular space)

240. Methanol exchange
   Methanol ⇌  (extracellular space)

241. Met L ala L exchange
   Met L ala L C8H16N2O3S ⇌  (extracellular space)

242. D-Methionine exchange
   D-Methionine ⇌  (extracellular space)

243. L-Methionine exchange
   L-Methionine ⇌  (extracellular space)

244. L methionine R oxide exchange
   L methionine R oxide ⇌  (extracellular space)

245. L Methionine S oxide exchange
   L Methionine S oxide ⇌  (extracellular space)

246. L-methionine-R-sulfoxide exchange
   L-methionine-R-sulfoxide ⇌  (extracellular space)

247. L-Methionine S-oxide exchange
   L-Methionine Sulfoxide ⇌  (extracellular space)

248. Mg exchange
   Magnesium ⇌  (extracellular space)

249. S-Methyl-L-methionine exchange
   S-Methyl-L-methionine ⇌  (extracellular space)

250. Mn2+ exchange
   Manganese ⇌  (extracellular space)

251. Molybdate exchange
   Molybdate ⇌  (extracellular space)

252. Methanesulfonate exchange
   Methanesulfonate ⇌  (extracellular space)

253. Nicotinate exchange
   Nicotinate ⇌  (extracellular space)

254. Ammonia exchange
   Ammonium ⇌  (extracellular space)

255. NMN exchange
   NMN ⇌  (extracellular space)

256. Nitrite exchange
   Nitrite ⇌  (extracellular space)

257. Nitrate exchange
   Nitrate ⇌  (extracellular space)

258. Nitric oxide exchange
   Nitric oxide ⇌  (extracellular space)

259. Nonanoate exchange
   Nonanoate ⇌  (extracellular space)

260. O2 exchange
   O2 ⇌  (extracellular space)

261. Oxaloacetate exchange, EC 5.3.2.2
   Oxaloacetate ⇌  (extracellular space)

262. Octanoate (n-C8:0) exchange
   Octanoate (n-C8:0) ⇌  (extracellular space)

263. Exchange of Ornithine
   D-Ornithine ⇌  (extracellular space)

264. Ornithine exchange
   Ornithine ⇌  (extracellular space)

265. Orotate exchange
   Orotate ⇌  (extracellular space)

266. Oxalate exchange
   Oxalate ⇌  (extracellular space)

267. EX p xyl LPAREN e RPAREN
   P-methyltoluene ⇌  (extracellular space)

268. Phenylacetaldehyde exchange
   Phenylacetaldehyde ⇌  (extracellular space)

269. Phenethylamine exchange
   Phenethylamine ⇌  (extracellular space)

270. EX pentso3 LPAREN e RPAREN
   Pentanesulfonate ⇌  (extracellular space)

271. L-Phenylalanine exchange
   L-Phenylalanine ⇌  (extracellular space)

272. 10 Phenyldecanoic acid exchange
   10 Phenyldecanoic acid ⇌  (extracellular space)

273. 7 Phenylheptanoic acid exchange
   7 Phenylheptanoic acid ⇌  (extracellular space)

274. 6 Phenylhexanoic acid exchange
   6 Phenylhexanoic acid ⇌  (extracellular space)

275. Protoheme exchange
   Protoheme ⇌  (extracellular space)

276. 9 Phenylnonanoic acid exchange
   9 Phenylnonanoic acid ⇌  (extracellular space)

277. 8 Phenyloctanoic acid exchange
   8 Phenyloctanoic acid ⇌  (extracellular space)

278. 5 phenylvaleric acid exchange
   5 phenylvaleric acid ⇌  (extracellular space)

279. Phosphate exchange
   Phosphate ⇌  (extracellular space)

280. (R)-Pantothenate exchange
   (R)-Pantothenate ⇌  (extracellular space)

281. L-Proline exchange
   L-Proline ⇌  (extracellular space)

282. L-Prolinylglycine exchange
   L-Prolinylglycine ⇌  (extracellular space)

283. Pentanoate exchange
   Pentanoate ⇌  (extracellular space)

284. Putrescine exchange
   Putrescine ⇌  (extracellular space)

285. Petroselaidic acid exchange
   Petroselaidic acid ⇌  (extracellular space)

286. Pyoverdine  P putida specific  exchange
   Pyoverdine P putida specific ⇌  (extracellular space)

287. Pyruvate exchange
   Pyruvate ⇌  (extracellular space)

288. Ribitol exchange
   Ribitol ⇌  (extracellular space)

289. D-Ribose exchange
   D-Ribose ⇌  (extracellular space)

290. Riboflavin exchange
   Riboflavin C17H20N4O6 ⇌  (extracellular space)

291. L-Rhamnose exchange
   L-Rhamnose ⇌  (extracellular space)

292. 4-Hydroxy-benzyl alcohol exchange
   Salicylate ⇌  (extracellular space)

293. Salmochelin S4 exchange
   Salmochelin-S4 ⇌  (extracellular space)

294. Salmochelin S4 Fe III exchange
   Salmochelin-S4-Fe-III ⇌  (extracellular space)

295. D-Sorbitol exchange
   D-Sorbitol ⇌  (extracellular space)

296. Selenate exchange
   Selenate ⇌  (extracellular space)

297. L-Serine exchange
   L-Serine ⇌  (extracellular space)

298. EX_serglugly_e
   Serine-glutamine-glycine tripeptide ⇌  (extracellular space)

299. Shikimate exchange
   Shikimate ⇌  (extracellular space)

300. Selenite exchange
   Selenite ⇌  (extracellular space)

301. Sulfite exchange
   Sulfite ⇌  (extracellular space)

302. Sulfate exchange
   Sulfate ⇌  (extracellular space)

303. Spermidine exchange
   Spermidine ⇌  (extracellular space)

304. EX_stfrnA_e
   Staphyloferrin A ⇌  (extracellular space)

305. EX_stfrnB_e
   Staphyloferrin B ⇌  (extracellular space)

306. Succinate exchange
   Succinate ⇌  (extracellular space)

307. Sucrose exchange
   Sucrose ⇌  (extracellular space)

308. D-tartrate exchange
   D-tartrate ⇌  (extracellular space)

309. Taurine exchange
   Taurine ⇌  (extracellular space)

310. Thiocyanate exchange
   Thiocyanate ⇌  (extracellular space)

311. Thiamin exchange
   Thiamin ⇌  (extracellular space)

312. L-Threonine exchange
   L-Threonine ⇌  (extracellular space)

313. Thymine exchange
   Thymine ⇌  (extracellular space)

314. 2 4 6 Trinitrotoluene exchange
   2 4 6 Trinitrotoluene ⇌  (extracellular space)

315. EX tol LPAREN e RPAREN
   Toluene ⇌  (extracellular space)

316. Trehalose exchange
   Trehalose ⇌  (extracellular space)

317. L-Tryptophan exchange
   L-Tryptophan ⇌  (extracellular space)

318. Thiosulfate exchange
   Thiosulfate ⇌  (extracellular space)

319. Trithionate Exchange
   Trithionate ⇌  (extracellular space)

320. Tyramine exchange
   Tyramine ⇌  (extracellular space)

321. L-Tyrosine exchange
   L-Tyrosine ⇌  (extracellular space)

322. Undecaprenyl phosphate exchange
   Undecaprenyl phosphate ⇌  (extracellular space)

323. Uracil exchange
   Uracil ⇌  (extracellular space)

324. Urea exchange
   Urea ⇌  (extracellular space)

325. D Valine exchange
   D Valine ⇌  (extracellular space)

326. L-Valine exchange
   L-Valine ⇌  (extracellular space)

327. EX vanln LPAREN e RPAREN
   Vanillin ⇌  (extracellular space)

328. EX vanlt LPAREN e RPAREN
   Vanillate ⇌  (extracellular space)

329. Xanthine exchange
   Xanthine ⇌  (extracellular space)

330. D-Xylose exchange
   D-Xylose ⇌  (extracellular space)

331. L-Xylulose exchange
   L-Xylulose ⇌  (extracellular space)

332. Zinc exchange
   Zinc ⇌  (extracellular space)

Genes: LHLLFIHP_02256, LHLLFIHP_00965, LHLLFIHP_03407, LHLLFIHP_03444, LHLLFIHP_03137, LHLLFIHP_02628, LHLLFIHP_02338, LHLLFIHP_00766, LHLLFIHP_02313, LHLLFIHP_00124, LHLLFIHP_02689, LHLLFIHP_00405, LHLLFIHP_03487, LHLLFIHP_02743, LHLLFIHP_03021, LHLLFIHP_03024, LHLLFIHP_03026, LHLLFIHP_03027